Pathway: Arginine and proline metabolism - Streptococcus agalactiae SA20
KEGG pathway sags00330
Organism: Streptococcus agalactiae SA20 (Prokaryotes > Bacteria > Bacilli > Streptococcus)
Genes are placed on KEGG's reference pathway by orthology. The organism may not use every step.
Class: Metabolism > Amino acid metabolism

Proline biosynthesis, glutamate => proline (module M00015, complete in this genome):
1. L-Glutamate => L-Glutamyl 5-phosphate. ATP + L-Glutamate <=> ADP + L-Glutamyl 5-phosphate (R00239, EC 2.7.2.11). Catalysed by glutamate 5-kinase: proB (SaSA20_0255).
2. L-Glutamyl 5-phosphate => L-Glutamate 5-semialdehyde. L-Glutamate 5-semialdehyde + Orthophosphate + NADP+ <=> L-Glutamyl 5-phosphate + NADPH + H+ (R03313, EC 1.2.1.41). Catalysed by glutamate-5-semialdehyde dehydrogenase: proA (SaSA20_0256).
3. L-Glutamate 5-semialdehyde <=> (S)-1-Pyrroline-5-carboxylate. L-Glutamate 5-semialdehyde <=> (S)-1-Pyrroline-5-carboxylate + H2O (R03314). Non-enzymatic.
4. (S)-1-Pyrroline-5-carboxylate <=> L-Proline. L-Proline + NADP+ <=> (S)-1-Pyrroline-5-carboxylate + NADPH + H+ (R01251, EC 1.5.1.2). Catalysed by pyrroline-5-carboxylate reductase: proC (SaSA20_0169).

Further reactions:
* (S)-1-Pyrroline-5-carboxylate <=> L-Proline. L-Proline + NAD+ <=> (S)-1-Pyrroline-5-carboxylate + NADH + H+ (R01248, EC 1.5.1.2). Catalysed by pyrroline-5-carboxylate reductase: proC.
* 4-Guanidinobutanamide => 4-Guanidinobutanoate. 4-Guanidinobutanamide + H2O <=> 4-Guanidinobutanoate + Ammonia (R03180, EC 3.5.1.4). Catalysed by amidase: SaSA20_1329, SaSA20_1209.
* L-1-Pyrroline-3-hydroxy-5-carboxylate => Hydroxyproline. Hydroxyproline + NAD+ <=> L-1-Pyrroline-3-hydroxy-5-carboxylate + NADH + H+ (R03291, EC 1.5.1.2). Catalysed by pyrroline-5-carboxylate reductase: proC.
* L-1-Pyrroline-3-hydroxy-5-carboxylate => Hydroxyproline. Hydroxyproline + NADP+ <=> L-1-Pyrroline-3-hydroxy-5-carboxylate + NADPH + H+ (R03293, EC 1.5.1.2). Catalysed by pyrroline-5-carboxylate reductase: proC.

Modules complete in this genome:
* Proline biosynthesis, glutamate => proline (M00015)
